A KEGG organism pathway
Organism: Pseudomonas sp. AN-1 (Prokaryotes > Bacteria > other Gammaproteobacteria > Pseudomonas)
Derived from the reference map by orthology, which does not show that the pathway is active here.
Only part of this genome's gene assignments is listed here.

## Reaction sequence 1
(1) L-Glutamate => N-Acetyl-L-glutamate. Acetyl-CoA + L-Glutamate <=> CoA + N-Acetyl-L-glutamate (R00259, EC 2.3.1.1). Catalysed by glutamate N-acetyltransferase / amino-acid N-acetyltransferase: argJ (SK095_19700); amino-acid N-acetyltransferase: argA (SK095_17590); N-acetylglutamate synthase: SK095_11925.
(2) N-Acetyl-L-glutamate => N-Acetyl-L-glutamate 5-phosphate. ATP + N-Acetyl-L-glutamate <=> ADP + N-Acetyl-L-glutamate 5-phosphate (R02649, EC 2.7.2.8). Catalysed by acetylglutamate kinase: argB (SK095_15635).
(3) N-Acetyl-L-glutamate 5-phosphate => N-Acetyl-L-glutamate 5-semialdehyde. N-Acetyl-L-glutamate 5-semialdehyde + Orthophosphate + NADP+ <=> N-Acetyl-L-glutamate 5-phosphate + NADPH + H+ (R03443, EC 1.2.1.38). Catalysed by N-acetyl-gamma-glutamyl-phosphate reductase: argC (SK095_16325).
(4) N-Acetyl-L-glutamate 5-semialdehyde => N-Acetylornithine. N-Acetylornithine + 2-Oxoglutarate <=> N-Acetyl-L-glutamate 5-semialdehyde + L-Glutamate (R02283, EC 2.6.1.11). Catalysed by acetylornithine/N-succinyldiaminopimelate aminotransferase: SK095_17960.
(5) N-Acetylornithine => L-Ornithine. N-Acetylornithine + H2O <=> Acetate + L-Ornithine (R00669, EC 3.5.1.16). Catalysed by acetylornithine deacetylase: SK095_16885, argE (SK095_17585). Alternatively: N-Acetylornithine + L-Glutamate <=> L-Ornithine + N-Acetyl-L-glutamate (R02282, EC 2.3.1.35). Catalysed by glutamate N-acetyltransferase / amino-acid N-acetyltransferase: argJ.

## Reaction sequence 2
(1) Carbamoyl phosphate + L-Ornithine => L-Citrulline. Carbamoyl phosphate + L-Ornithine <=> Orthophosphate + L-Citrulline (R01398, EC 2.1.3.3). Catalysed by ornithine carbamoyltransferase: SK095_02590, argF (SK095_20885).
(2) L-Citrulline + L-Aspartate => N-(L-Arginino)succinate. ATP + L-Citrulline + L-Aspartate <=> AMP + Diphosphate + N-(L-Arginino)succinate (R01954, EC 6.3.4.5). Catalysed by argininosuccinate synthase: SK095_20915.
(3) N-(L-Arginino)succinate => L-Arginine + Fumarate. N-(L-Arginino)succinate <=> Fumarate + L-Arginine (R01086, EC 4.3.2.1). Catalysed by argininosuccinate lyase: argH (SK095_15895).

## Reaction sequence 3 (genes listed for only part of it)
(1) Ammonia => L-Glutamine. ATP + L-Glutamate + Ammonia <=> ADP + Orthophosphate + L-Glutamine (R00253, EC 6.3.1.2). Catalysed by glutamine synthetase: SK095_05720, SK095_08725, SK095_14105, SK095_15415, SK095_15425, glnA (SK095_18080), glnT (SK095_20340).
(2) L-Glutamine => Carbamoyl phosphate. 2 ATP + L-Glutamine + HCO3- + H2O <=> 2 ADP + Orthophosphate + L-Glutamate + Carbamoyl phosphate (R00575, EC 6.3.5.5). Catalysed by carbamoyl-phosphate synthase large subunit: carB (SK095_12580); carbamoyl-phosphate synthase small subunit: carA (SK095_12585).
(3) Carbamoyl phosphate => L-Citrulline. Reaction R01398 (SK095_02590, argF), as in step 1 of reaction sequence 2.
(4) L-Citrulline => N-(L-Arginino)succinate. Reaction R01954 (SK095_20915), as in step 2 of reaction sequence 2.
(5) N-(L-Arginino)succinate => L-Arginine. Reaction R01086 (argH), as in step 3 of reaction sequence 2.
(6) L-Arginine => CO2 + Ammonia. Reaction R13308.

## Further reactions
- N-Acetyl-L-citrulline => L-Citrulline. N-Acetyl-L-citrulline + H2O <=> Acetate + L-Citrulline (R09107, EC 3.5.1.16). Catalysed by acetylornithine deacetylase: SK095_16885, argE.
- L-Arginine => L-Ornithine + Urea. L-Arginine + H2O <=> L-Ornithine + Urea (R00551, EC 3.5.3.1). Catalysed by arginase: rocF (SK095_12135).
- L-Glutamate <=> Ammonia. L-Glutamate + NAD+ + H2O <=> 2-Oxoglutarate + Ammonia + NADH + H+ (R00243, EC 1.4.1.2). Catalysed by glutamate dehydrogenase: SK095_08730.
- Ammonia <=> Carbamoyl phosphate. ATP + Ammonia + HCO3- <=> ADP + Carbamoyl phosphate + H2O (R00150, EC 2.7.2.2). Catalysed by carbamate kinase: arcC (SK095_02585).
- L-Glutamate <=> Ammonia. L-Glutamate + NADP+ + H2O <=> 2-Oxoglutarate + Ammonia + NADPH + H+ (R00248, EC 1.4.1.4). Catalysed by glutamate dehydrogenase (NADP+): gdhA (SK095_12005).
- L-Arginine <=> L-Citrulline. L-Arginine + H2O <=> L-Citrulline + Ammonia (R00552, EC 3.5.3.6). Catalysed by arginine deiminase: arcA (SK095_02595).
- L-Glutamine => Ammonia. L-Glutamine + H2O <=> L-Glutamate + Ammonia (R00256, EC 3.5.1.2, 6.3.5.5). Catalysed by glutaminase: glsB (SK095_14225); carbamoyl-phosphate synthase large subunit: carB; carbamoyl-phosphate synthase small subunit: carA.
- Urea <=> Urea-1-carboxylate. ATP + Urea + HCO3- <=> ADP + Orthophosphate + Urea-1-carboxylate (R00774, EC 6.3.4.6). Catalysed by urea/guanidine carboxylase: uca (SK095_21570).
- Urea-1-carboxylate => CO2. Urea-1-carboxylate + H2O <=> 2 CO2 + 2 Ammonia (R00005, EC 3.5.1.54). Catalysed by allophanate hydrolase: atzF (SK095_21565).
- 2-Oxoglutarate => L-Glutamate. L-Alanine + 2-Oxoglutarate <=> Pyruvate + L-Glutamate (R00258, EC 2.6.1.2). Catalysed by alanine-synthesizing transaminase: SK095_07020.
- 2-Oxoglutarate => L-Glutamate. L-Aspartate + 2-Oxoglutarate <=> Oxaloacetate + L-Glutamate (R00355, EC 2.6.1.1). Catalysed by aspartate aminotransferase: SK095_04205.

Name of this pathway: Arginine biosynthesis - Pseudomonas sp. AN-1
KEGG pathway psao00220
Class: Metabolism > Amino acid metabolism

## Modules complete in this genome
- Ornithine biosynthesis, glutamate => ornithine (M00028)
- Arginine biosynthesis, ornithine => arginine (M00844)
